AGORA2 Anaerotruncus colihominis DSM 17241: Fatty acid oxidation
Organism: Anaerotruncus colihominis DSM 17241
8 reactions and 5 genes.

1. acetyl-CoA C-acyltransferase (butanoyl-CoA) (r), EC 2.3.1.16
   Acetyl-CoA + Butanoyl-CoA <=> 3-Oxohexanoyl-CoA + Coenzyme A  (cytosol)
   Genes: 445972.6.peg.3838 or 445972.6.peg.3838
   MetaNetX MNXR343

2. acetyl-CoA C-acyltransferase (hexanoyl-CoA) (r), EC 2.3.1.16
   Acetyl-CoA + Hexanoyl-CoA (n-C6:0CoA) <=> 3-Oxooctanoyl-CoA + Coenzyme A  (cytosol)
   Genes: 445972.6.peg.3838
   MetaNetX MNXR344

3. acetyl-CoA C-acyltransferase (octanoyl-CoA) (r), EC 2.3.1.16
   Acetyl-CoA + Octanoyl-CoA (n-C8:0CoA) <=> 3-Oxodecanoyl-CoA + Coenzyme A  (cytosol)
   Genes: 445972.6.peg.3838
   MetaNetX MNXR345

4. acetyl-CoA C-acyltransferase (decanoyl-CoA) (r), EC 2.3.1.16
   Acetyl-CoA + Decanoyl-CoA (n-C10:0CoA) <=> 3-Oxododecanoyl-CoA + Coenzyme A  (cytosol)
   Genes: 445972.6.peg.3838
   MetaNetX MNXR346

5. acetyl-CoA C-acyltransferase (dodecanoyl-CoA) (r), EC 2.3.1.16
   Acetyl-CoA + Dodecanoyl-CoA (n-C12:0CoA) <=> 3-Oxotetradecanoyl-CoA + Coenzyme A  (cytosol)
   Genes: 445972.6.peg.3838
   MetaNetX MNXR347

6. acetyl-CoA C-acyltransferase (tetradecanoyl-CoA) (r), EC 2.3.1.16
   Acetyl-CoA + Tetradecanoyl-CoA (n-C14:0CoA) <=> 3-oxopalmitoyl-CoA(4-) + Coenzyme A  (cytosol)
   Genes: 445972.6.peg.3838
   MetaNetX MNXR348

7. Acetyl Coenzyme A Acp Transacylase, EC 2.3.1.38
   acyl carrier protein + Acetyl-CoA <=> Acetyl-ACP + Coenzyme A  (cytosol)
   Genes: 445972.6.peg.273 and 445972.6.peg.279 and 445972.6.peg.283
   MetaNetX MNXR35617

8. Malonyl Coenzyme A-Acp Transacylase, EC 2.3.1.85
   acyl carrier protein + Malonyl-CoA <=> Coenzyme A + Malonyl-[acyl-carrier protein]  (cytosol)
   Genes: 445972.6.peg.284
   MetaNetX MNXR35619